Pathway: Amino sugar and nucleotide sugar metabolism - Limnohabitans sp. DCL3
KEGG pathway lik00520
Organism: Limnohabitans sp. DCL3 (Prokaryotes > Bacteria > Betaproteobacteria > Limnohabitans)
Projected from a reference pathway through KEGG orthologs, so not all of it need apply to this organism.
Only part of this genome's gene assignments is listed here.
Class: Metabolism > Glycan biosynthesis and metabolism

[UDP-GlcNAc biosynthesis, prokaryotes, Fru-6P => UDP-GlcNAc (module M00909, complete in this genome)]
1. D-Fructose 6-phosphate => D-Glucosamine 6-phosphate. Reaction R00768.
2. D-Glucosamine 6-phosphate <=> alpha-D-Glucosamine 1-phosphate. Reaction R02060.
3. alpha-D-Glucosamine 1-phosphate => N-Acetyl-alpha-D-glucosamine 1-phosphate. Acetyl-CoA + alpha-D-Glucosamine 1-phosphate <=> CoA + N-Acetyl-alpha-D-glucosamine 1-phosphate (R05332, EC 2.3.1.157). Catalysed by bifunctional UDP-N-acetylglucosamine pyrophosphorylase / glucosamine-1-phosphate N-acetyltransferase: glmU (ACHEXK_01450).
4. N-Acetyl-alpha-D-glucosamine 1-phosphate => UDP-N-acetyl-alpha-D-glucosamine. UTP + N-Acetyl-alpha-D-glucosamine 1-phosphate <=> Diphosphate + UDP-N-acetyl-alpha-D-glucosamine (R00416, EC 2.7.7.23). Catalysed by bifunctional UDP-N-acetylglucosamine pyrophosphorylase / glucosamine-1-phosphate N-acetyltransferase: glmU.

[Modules complete in this genome]
UDP-GlcNAc biosynthesis, prokaryotes, Fru-6P => UDP-GlcNAc (M00909)
UDP-MurNAc biosynthesis, Fru-6P => UDP-MurNAc (M00995)
